The Consensus Genome-Scale Metabolic Model of Yeast (hongzhonglu/digital_cell_course): N-glycan biosynthesis
Organism: Saccharomyces cerevisiae S288C
9 reactions and 19 genes.

1. alpha 1,2-mannosyltransferase, EC 2.4.1.-
   beta-D-mannosyldiacetylchitobiosyldiphosphodolichol + GDP-alpha-D-mannose + H+ -> alpha-D-mannosyl-beta-D-mannosyldiacetylchitobiosyldiphosphodolichol + GDP  (Golgi)
   Genes: KTR4 or KTR3 or KRE2 or YUR1 or KTR2 or KTR5 or KTR1 or KTR6
   Evidence: PMID 14752117, 21623372, 8631921, 9020857
   KEGG R05002; MetaNetX MNXR109280
   Note: model.S(604,171) curated (PR #222)

2. beta-1,4 mannosyltransferase, EC 2.4.1.142
   GDP-alpha-D-mannose + N,N'-diacetylchitobiosyldiphosphodolichol -> beta-D-mannosyldiacetylchitobiosyldiphosphodolichol + GDP + H+  (cytoplasm)
   Genes: ALG1
   Evidence: PMID 6368538
   KEGG R04502; MetaNetX MNXR108930
   Note: model.S(601,205) curated (PR #222)

3. dolichyl-phosphate D-mannosyltransferase, EC 2.4.1.83
   dolichyl phosphate [cytoplasm] + GDP-alpha-D-mannose [cytoplasm] -> dolichyl D-mannosyl phosphate [endoplasmic reticulum] + GDP [cytoplasm] + H+ [cytoplasm]
   Genes: DPM1
   KEGG R01009; MetaNetX MNXR106788
   Note: model.S(601,318) curated (PR #222)

4. dolichyl-phosphate-mannose--protein mannosyltransferase, EC 2.4.1.109
   dolichyl D-mannosyl phosphate -> dolichyl phosphate + mannan  (endoplasmic reticulum)
   Genes: (PMT2 and PMT1) or PMT5 or PMT4 or PMT3
   MetaNetX MNXR136057
   Note: model.S(602,319) curated (PR #222)

5. UDP-N-acetyl-D-glucosamine:dolichyl-phosphate N-acetyl-D-glucosamine phosphotransferase, EC 2.7.8.15
   dolichyl phosphate + UDP-N-acetyl-alpha-D-glucosamine <-> N-Acetyl-D-glucosaminyldiphosphodolichol + UMP  (endoplasmic reticulum)
   Genes: ALG7
   KEGG R01007; MetaNetX MNXR106786
   Note: added after new annotation (PR #142)

6. Dol-P-Man:Man(7)GlcNAc(2)-PP-Dol alpha-1,6-mannosyltransferase (EC 2.4.1.260) (Asparagine-linked glycosylation protein 12) (Dolichyl-P-Man:Man(7)GlcNAc(2)-PP-dolichyl-alpha-1,6-mannosyltransferase) (Extracellular mutant protein 39) (Mannosyltransferase ALG12)
   dolichyl D-mannosyl phosphate + G10596 <-> dolichyl phosphate + G10597  (endoplasmic reticulum)
   Genes: ALG12
   KEGG R06260; MetaNetX MNXR110094
   Note: added after new annotation (PR #142)

7. dolichyl beta-D-glucosyl phosphate:D-Man-alpha-(1->2)-D-Man-alpha-(1->2)-D-Man-alpha-(1->3)-[D-Man-alpha-(1->2)-D-Man-alpha-(1->3)-[D-Man-alpha-(1->2)-D-Man-alpha-(1->6)]-D-Man-alpha-(1->6)]-D-Man-beta-(1->4)-D-GlcNAc-beta-(1->4)-D-GlcNAc-diphosphodolichol alpha-1,3-glucosyltransferase, EC 2.4.1.267
   H+ + Dolichyl beta-D-glucosyl phosphate + G00007 <-> dolichyl phosphate + G10598  (endoplasmic reticulum)
   Genes: ALG6
   KEGG R06262; MetaNetX MNXR110096
   Note: added after new annotation (PR #142) | model.S(602,3681) curated (PR #222)

8. GDP-mannose:glycolipid 1,2-alpha-D-mannosyltransferase, EC 2.4.1.131
   2 GDP-alpha-D-mannose + G00005 <-> 2 H+ + 2 GDP + G10526  (endoplasmic reticulum)
   Genes: ALG11
   KEGG R06127; MetaNetX MNXR110030
   Note: added after new annotation (PR #142)

9. GDP-mannose:glycolipid 1,2-alpha-D-mannosyltransferase, EC 2.4.1.131
   2 GDP-alpha-D-mannose + G10526 <-> 2 H+ + 2 GDP + G00006  (endoplasmic reticulum)
   Genes: ALG11
   KEGG R06128; MetaNetX MNXR110031
   Note: added after new annotation (PR #142)

Genes: KTR4, KTR3, KRE2, YUR1, KTR2, KTR5, KTR1, KTR6, ALG1, DPM1, PMT2, PMT1, PMT5, PMT4, PMT3, ALG7, ALG11, ALG12, ALG6